Biosynthesis of secondary metabolites - Achromobacter xylosoxidans A8 (part 2 of 3)
KEGG pathway axy01110
Organism: Achromobacter xylosoxidans A8 (Prokaryotes > Bacteria > Betaproteobacteria > Achromobacter)
Genes are placed on KEGG's reference pathway by orthology. The organism may not use every step.

Riboflavin biosynthesis, plants and bacteria, GTP => riboflavin/FMN/FAD (module M00125, partly present):
1. GTP <=> 2,5-Diamino-6-(5-phospho-D-ribosylamino)pyrimidin-4(3H)-one. GTP + 4 H2O <=> Formate + 2,5-Diamino-6-(5-phospho-D-ribosylamino)pyrimidin-4(3H)-one + 2 Orthophosphate (R00425, EC 3.5.4.25). Catalysed by 3,4-dihydroxy 2-butanone 4-phosphate synthase / GTP cyclohydrolase II: ribBA (AXYL_05563).
2. 2,5-Diamino-6-(5-phospho-D-ribosylamino)pyrimidin-4(3H)-one <=> 5-Amino-6-(5'-phosphoribosylamino)uracil. 2,5-Diamino-6-(5-phospho-D-ribosylamino)pyrimidin-4(3H)-one + H2O <=> 5-Amino-6-(5'-phosphoribosylamino)uracil + Ammonia (R03459, EC 3.5.4.26). Catalysed by diaminohydroxyphosphoribosylaminopyrimidine deaminase / 5-amino-6-(5-phosphoribosylamino)uracil reductase: ribD (AXYL_00675).
3. 5-Amino-6-(5'-phosphoribosylamino)uracil <=> 5-Amino-6-(5'-phospho-D-ribitylamino)uracil. 5-Amino-6-(5'-phospho-D-ribitylamino)uracil + NADP+ <=> 5-Amino-6-(5'-phosphoribosylamino)uracil + NADPH + H+ (R03458, EC 1.1.1.193). Catalysed by diaminohydroxyphosphoribosylaminopyrimidine deaminase / 5-amino-6-(5-phosphoribosylamino)uracil reductase: ribD.
4. 5-Amino-6-(5'-phospho-D-ribitylamino)uracil <=> 5-Amino-6-(1-D-ribitylamino)uracil. Reaction R07280. No gene is listed for this step.
5. New starting compound: D-Ribulose 5-phosphate <=> L-3,4-Dihydroxybutan-2-one 4-phosphate. D-Ribulose 5-phosphate <=> L-3,4-Dihydroxybutan-2-one 4-phosphate + Formate (R07281, EC 4.1.99.12). Catalysed by 3,4-dihydroxy 2-butanone 4-phosphate synthase: ribB (AXYL_00056); 3,4-dihydroxy 2-butanone 4-phosphate synthase / GTP cyclohydrolase II: ribBA.
6. 5-Amino-6-(1-D-ribitylamino)uracil + L-3,4-Dihydroxybutan-2-one 4-phosphate <=> 6,7-Dimethyl-8-(D-ribityl)lumazine. 5-Amino-6-(1-D-ribitylamino)uracil + L-3,4-Dihydroxybutan-2-one 4-phosphate <=> 6,7-Dimethyl-8-(D-ribityl)lumazine + 2 H2O + Orthophosphate (R04457, EC 2.5.1.78). Catalysed by 6,7-dimethyl-8-ribityllumazine synthase: ribH (AXYL_05562).
7. 6,7-Dimethyl-8-(D-ribityl)lumazine <=> Riboflavin. 2 6,7-Dimethyl-8-(D-ribityl)lumazine <=> Riboflavin + 5-Amino-6-(1-D-ribitylamino)uracil (R00066, EC 2.5.1.9). Catalysed by riboflavin synthase: ribE (AXYL_02612).
8. Riboflavin <=> FMN. ATP + Riboflavin <=> ADP + FMN (R00549, EC 2.7.1.26). Catalysed by riboflavin kinase / FMN adenylyltransferase: ribF (AXYL_04081).
9. FMN <=> FAD. ATP + FMN <=> Diphosphate + FAD (R00161, EC 2.7.7.2). Catalysed by riboflavin kinase / FMN adenylyltransferase: ribF.

C5 isoprenoid biosynthesis, non-mevalonate pathway (module M00096, partly present):
1. D-Glyceraldehyde 3-phosphate + Pyruvate <=> 1-Deoxy-D-xylulose 5-phosphate. Pyruvate + D-Glyceraldehyde 3-phosphate <=> 1-Deoxy-D-xylulose 5-phosphate + CO2 (R05636, EC 2.2.1.7). Catalysed by 1-deoxy-D-xylulose-5-phosphate synthase: dxs (AXYL_01834).
2. 1-Deoxy-D-xylulose 5-phosphate <=> 2-C-Methyl-D-erythritol 4-phosphate. 2-C-Methyl-D-erythritol 4-phosphate + NADP+ <=> 1-Deoxy-D-xylulose 5-phosphate + NADPH + H+ (R05688, EC 1.1.1.267). Catalysed by 1-deoxy-D-xylulose-5-phosphate reductoisomerase: dxr (AXYL_02807).
3. 2-C-Methyl-D-erythritol 4-phosphate <=> 4-(Cytidine 5'-diphospho)-2-C-methyl-D-erythritol. 2-C-Methyl-D-erythritol 4-phosphate + CTP <=> 4-(Cytidine 5'-diphospho)-2-C-methyl-D-erythritol + Diphosphate (R05633, EC 2.7.7.60). Catalysed by 2-C-methyl-D-erythritol 4-phosphate cytidylyltransferase: ispD (AXYL_01476).
4. 4-(Cytidine 5'-diphospho)-2-C-methyl-D-erythritol <=> 2-Phospho-4-(cytidine 5'-diphospho)-2-C-methyl-D-erythritol. 4-(Cytidine 5'-diphospho)-2-C-methyl-D-erythritol + ATP <=> 2-Phospho-4-(cytidine 5'-diphospho)-2-C-methyl-D-erythritol + ADP (R05634, EC 2.7.1.148). Catalysed by 4-diphosphocytidyl-2-C-methyl-D-erythritol kinase: ispE (AXYL_05589).
5. 2-Phospho-4-(cytidine 5'-diphospho)-2-C-methyl-D-erythritol <=> 2-C-Methyl-D-erythritol 2,4-cyclodiphosphate. 2-Phospho-4-(cytidine 5'-diphospho)-2-C-methyl-D-erythritol <=> 2-C-Methyl-D-erythritol 2,4-cyclodiphosphate + CMP (R05637, EC 4.6.1.12). Catalysed by 2-C-methyl-D-erythritol 2,4-cyclodiphosphate synthase: ispF (AXYL_01477).
6. 2-C-Methyl-D-erythritol 2,4-cyclodiphosphate <=> 1-Hydroxy-2-methyl-2-butenyl 4-diphosphate. 2-C-Methyl-D-erythritol 2,4-cyclodiphosphate + 2 Reduced ferredoxin <=> 1-Hydroxy-2-methyl-2-butenyl 4-diphosphate + H2O + 2 Oxidized ferredoxin (R08689, EC 1.17.7.1). Catalysed by (E)-4-hydroxy-3-methylbut-2-enyl-diphosphate synthase: ispG (AXYL_02173). Alternatively: 1-Hydroxy-2-methyl-2-butenyl 4-diphosphate + H2O + Oxidized flavodoxin <=> 2-C-Methyl-D-erythritol 2,4-cyclodiphosphate + Reduced flavodoxin (R10859, EC 1.17.7.3). Catalysed by (E)-4-hydroxy-3-methylbut-2-enyl-diphosphate synthase: ispG.
7. 1-Hydroxy-2-methyl-2-butenyl 4-diphosphate <=> Isopentenyl diphosphate. 1-Hydroxy-2-methyl-2-butenyl 4-diphosphate + 2 Reduced ferredoxin + 2 H+ <=> Isopentenyl diphosphate + 2 Oxidized ferredoxin + H2O (R05884, EC 1.17.7.4). Catalysed by 4-hydroxy-3-methylbut-2-en-1-yl diphosphate reductase: ispH (AXYL_01778).
8. Isopentenyl diphosphate <=> Dimethylallyl diphosphate. Reaction R01123. No gene is listed for this step.

Lysine biosynthesis, DAP aminotransferase pathway, aspartate => lysine (module M00527, partly present):
1. L-Aspartate <=> 4-Phospho-L-aspartate. Reaction R00480 (lysC), as in step 1 of module M00018.
2. 4-Phospho-L-aspartate <=> L-Aspartate 4-semialdehyde. Reaction R02291 (asd), as in step 2 of module M00018.
3. L-Aspartate 4-semialdehyde <=> (2S,4S)-4-Hydroxy-2,3,4,5-tetrahydrodipicolinate. L-Aspartate 4-semialdehyde + Pyruvate <=> (2S,4S)-4-Hydroxy-2,3,4,5-tetrahydrodipicolinate + H2O (R10147, EC 4.3.3.7). Catalysed by 4-hydroxy-tetrahydrodipicolinate synthase: dapA1 (AXYL_01187), AXYL_01532, dapA2 (AXYL_04596), AXYL_05765, AXYL_05810, dapA3 (AXYL_06329).
4. (2S,4S)-4-Hydroxy-2,3,4,5-tetrahydrodipicolinate <=> 2,3,4,5-Tetrahydrodipicolinate. 2,3,4,5-Tetrahydrodipicolinate + NAD+ + H2O <=> (2S,4S)-4-Hydroxy-2,3,4,5-tetrahydrodipicolinate + NADH + H+ (R04198, EC 1.17.1.8). Catalysed by 4-hydroxy-tetrahydrodipicolinate reductase: dapB (AXYL_01162). Alternatively: 2,3,4,5-Tetrahydrodipicolinate + NADP+ + H2O <=> (2S,4S)-4-Hydroxy-2,3,4,5-tetrahydrodipicolinate + NADPH + H+ (R04199, EC 1.17.1.8). Catalysed by 4-hydroxy-tetrahydrodipicolinate reductase: dapB.
5. 2,3,4,5-Tetrahydrodipicolinate <=> LL-2,6-Diaminoheptanedioate. Reaction R07613. No gene is listed for this step.
6. LL-2,6-Diaminoheptanedioate <=> meso-2,6-Diaminoheptanedioate (R02735, EC 5.1.1.7). Catalysed by diaminopimelate epimerase: dapF (AXYL_06246).
7. meso-2,6-Diaminoheptanedioate <=> L-Lysine. meso-2,6-Diaminoheptanedioate <=> L-Lysine + CO2 (R00451, EC 4.1.1.20). Catalysed by diaminopimelate decarboxylase: lysA1 (AXYL_04156), lysA2 (AXYL_06380).

Trehalose biosynthesis, D-glucose-1P => trehalose (module M00565, partly present):
1. D-Glucose 1-phosphate <=> ADP-glucose. Reaction R00948. No gene is listed for this step.
2. ADP-glucose <=> Amylose. ADP-glucose + Amylose <=> ADP + Amylose (R02421, EC 2.4.1.21). Catalysed by starch synthase: glgA (AXYL_03239).
3. Amylose <=> Starch (R02110, EC 2.4.1.18). Catalysed by 1,4-alpha-glucan branching enzyme: glgB (AXYL_03242).
4. Starch <=> Maltodextrin. Starch + n H2O <=> (n+1) Maltodextrin (R11261, EC 3.2.1.68). Catalysed by isoamylase: glgX (AXYL_03243).
5. Maltodextrin <=> 1-alpha-D-[(1->4)-alpha-D-Glucosyl](n-1)-alpha-D-glucopyranoside (R01824, EC 5.4.99.15). Catalysed by (1->4)-alpha-D-glucan 1-alpha-D-glucosylmutase: treY (AXYL_03246).
6. 1-alpha-D-[(1->4)-alpha-D-Glucosyl](n-1)-alpha-D-glucopyranoside <=> alpha,alpha-Trehalose. 1-alpha-D-[(1->4)-alpha-D-Glucosyl](n-1)-alpha-D-glucopyranoside + H2O <=> alpha,alpha-Trehalose + Maltodextrin (R11256, EC 3.2.1.141). Catalysed by maltooligosyltrehalose trehalohydrolase: treZ (AXYL_03244).

Ornithine-ammonia cycle (module M00978, partly present):
1. Ammonia <=> L-Glutamine. ATP + L-Glutamate + Ammonia <=> ADP + Orthophosphate + L-Glutamine (R00253, EC 6.3.1.2). Catalysed by glutamine synthetase: AXYL_06484.
2. L-Glutamine <=> Carbamoyl phosphate. 2 ATP + L-Glutamine + HCO3- + H2O <=> 2 ADP + Orthophosphate + L-Glutamate + Carbamoyl phosphate (R00575, EC 6.3.5.5). Catalysed by carbamoyl-phosphate synthase large subunit: carB (AXYL_04992); carbamoyl-phosphate synthase small subunit: carA (AXYL_04993).
3. Carbamoyl phosphate <=> L-Citrulline. Carbamoyl phosphate + L-Ornithine <=> Orthophosphate + L-Citrulline (R01398, EC 2.1.3.3). Catalysed by ornithine carbamoyltransferase: argF (AXYL_01973).
4. L-Citrulline <=> N-(L-Arginino)succinate. ATP + L-Citrulline + L-Aspartate <=> AMP + Diphosphate + N-(L-Arginino)succinate (R01954, EC 6.3.4.5). Catalysed by argininosuccinate synthase: argG (AXYL_01967).
5. N-(L-Arginino)succinate <=> L-Arginine. N-(L-Arginino)succinate <=> Fumarate + L-Arginine (R01086, EC 4.3.2.1). Catalysed by argininosuccinate lyase: argH (AXYL_02654), AXYL_05748.
6. L-Arginine <=> CO2 + Ammonia. Reaction R13308. No gene is listed for this step.

C10-C20 isoprenoid biosynthesis, bacteria (module M00364, partly present):
1. Dimethylallyl diphosphate + Isopentenyl diphosphate <=> Geranyl diphosphate. Dimethylallyl diphosphate + Isopentenyl diphosphate <=> Diphosphate + Geranyl diphosphate (R01658, EC 2.5.1.1). Catalysed by farnesyl diphosphate synthase: ispA (AXYL_01833).
2. Geranyl diphosphate + Isopentenyl diphosphate <=> trans,trans-Farnesyl diphosphate. Geranyl diphosphate + Isopentenyl diphosphate <=> Diphosphate + trans,trans-Farnesyl diphosphate (R02003, EC 2.5.1.10). Catalysed by farnesyl diphosphate synthase: ispA.
3. trans,trans-Farnesyl diphosphate + Isopentenyl diphosphate <=> Geranylgeranyl diphosphate. Reaction R02061. No gene is listed for this step.

Further reactions:
3-Oxo-OPC8-CoA <=> OPC6-CoA. OPC6-CoA + Acetyl-CoA <=> CoA + 3-Oxo-OPC8-CoA (R07891, EC 2.3.1.16). Catalysed by acetyl-CoA acyltransferase: AXYL_03651, atoB1 (AXYL_03712), AXYL_03944, AXYL_04501.
3-Oxo-OPC6-CoA <=> OPC4-CoA. OPC4-CoA + Acetyl-CoA <=> CoA + 3-Oxo-OPC6-CoA (R07895, EC 2.3.1.16). Catalysed by acetyl-CoA acyltransferase: AXYL_03651, atoB1, AXYL_03944, AXYL_04501.
3-Oxo-OPC4-CoA <=> (+)-7-Isojasmonic acid CoA. (+)-7-Isojasmonic acid CoA + Acetyl-CoA <=> CoA + 3-Oxo-OPC4-CoA (R07899, EC 2.3.1.16). Catalysed by acetyl-CoA acyltransferase: AXYL_03651, atoB1, AXYL_03944, AXYL_04501.
Geranylgeranyl diphosphate <=> Prephytoene diphosphate. 2 Geranylgeranyl diphosphate <=> Diphosphate + Prephytoene diphosphate (R02065, EC 2.5.1.32). Catalysed by 15-cis-phytoene synthase: hpnD (AXYL_04186).
Prephytoene diphosphate <=> 15-cis-Phytoene. Prephytoene diphosphate <=> Diphosphate + 15-cis-Phytoene (R04218, EC 2.5.1.32). Catalysed by 15-cis-phytoene synthase: hpnD.
Acetyl-CoA <=> Acetoacetyl-CoA. 2 Acetyl-CoA <=> CoA + Acetoacetyl-CoA (R00238, EC 2.3.1.16, 2.3.1.9). Catalysed by acetyl-CoA C-acetyltransferase: AXYL_00113, atoB2 (AXYL_04415), AXYL_04497, AXYL_04766, atoB3 (AXYL_04779), atoB4 (AXYL_04933), AXYL_05396, AXYL_06721; acetyl-CoA acyltransferase: AXYL_03651, atoB1, AXYL_03944, AXYL_04501.
trans-Anhydromevalonate 5-phosphate <=> Isopentenyl phosphate. trans-Anhydromevalonate 5-phosphate <=> Isopentenyl phosphate + CO2 (R12895, EC 4.1.1.126). Catalysed by flavin prenyltransferase: ubiD2.
(5S,6S)-6-Amino-5-hydroxycyclohexa-1,3-diene-1-carboxylate <=> (1R,6S)-6-Amino-5-oxocyclohex-2-ene-1-carboxylate (R09707, EC 5.3.3.17). Catalysed by trans-2,3-dihydro-3-hydroxyanthranilate isomerase: AXYL_02297.
Demethylmenaquinol <=> Menaquinol. Demethylmenaquinol + S-Adenosyl-L-methionine <=> Menaquinol + S-Adenosyl-L-homocysteine (R09736, EC 2.1.1.163). Catalysed by demethylmenaquinone methyltransferase / 2-methoxy-6-polyprenyl-1,4-benzoquinol methylase: ubiE.
D-Fructose 6-phosphate <=> D-Mannose 6-phosphate. D-Mannose 6-phosphate <=> D-Fructose 6-phosphate (R00772, EC 5.3.1.8). Catalysed by mannose-1-phosphate guanylyltransferase / mannose-6-phosphate isomerase: AXYL_04481.
D-Mannose 6-phosphate <=> D-Mannose 1-phosphate (R01818, EC 5.4.2.8). Catalysed by phosphomannomutase / phosphoglucomutase: algC (AXYL_04476), AXYL_05607.
D-Mannose 1-phosphate <=> GDP-mannose. GTP + D-Mannose 1-phosphate <=> Diphosphate + GDP-mannose (R00885, EC 2.7.7.13). Catalysed by mannose-1-phosphate guanylyltransferase / mannose-6-phosphate isomerase: AXYL_04481.
Anthranilate <=> Anthraniloyl-CoA. ATP + Anthranilate + CoA <=> AMP + Diphosphate + Anthraniloyl-CoA (R00982, EC 6.2.1.32). Catalysed by 2-aminobenzoate-CoA ligase: AXYL_00588.
Anthraniloyl-CoA <=> 2-Methylquinolin-4-ol. Anthraniloyl-CoA + 2 Malonyl-CoA <=> 2-Methylquinolin-4-ol + 3 CO2 + 3 CoA (R12049, EC 2.3.1.-). Catalysed by acyl carrier protein: acpP2 (AXYL_01548), AXYL_02358, AXYL_02359.
Indoleglycerol phosphate <=> Indole. Indoleglycerol phosphate <=> Indole + D-Glyceraldehyde 3-phosphate (R02340, EC 4.2.1.20). Catalysed by tryptophan synthase alpha chain: trpA1, trpA2; tryptophan synthase beta chain: trpB1, trpB2.
L-Methionine <=> S-Adenosyl-L-methionine. Orthophosphate + Diphosphate + S-Adenosyl-L-methionine <=> ATP + L-Methionine + H2O (R00177, EC 2.5.1.6). Catalysed by S-adenosylmethionine synthetase: metK (AXYL_06243).
L-4-Hydroxyphenylglycine + L-Arginine + L-Serine <=> Nocardicin G. 5 ATP + 3 L-4-Hydroxyphenylglycine + L-Arginine + L-Serine + H2O <=> 5 AMP + 5 Diphosphate + Nocardicin G + L-4-Hydroxyphenylglycyl-L-arginine (R10880). Catalysed by MbtH protein: mbtH (AXYL_02592).
Phosphoenolpyruvate <=> 3-Phosphonopyruvate (R00661, EC 5.4.2.9). Catalysed by phosphoenolpyruvate phosphomutase: AXYL_04811.
L-Serine <=> O-Acetyl-L-serine. L-Serine + Acetyl-CoA <=> O-Acetyl-L-serine + CoA (R00586, EC 2.3.1.30). Catalysed by serine O-acetyltransferase: cysE (AXYL_04473).
Prephenate <=> L-Arogenate. Oxaloacetate + L-Arogenate <=> L-Aspartate + Prephenate (R01731, EC 2.6.1.57). Catalysed by aromatic-amino-acid transaminase: tyrB1, tyrB2.
L-Arogenate <=> L-Phenylalanine. L-Arogenate <=> L-Phenylalanine + H2O + CO2 (R00691, EC 4.2.1.51). Catalysed by chorismate mutase / prephenate dehydratase: pheA.
Cadaverine => N-Hydroxycadaverine. Cadaverine + FADH2 + Oxygen <=> N-Hydroxycadaverine + FAD + H2O (R13598, EC 1.14.13.-). Catalysed by putrescine/cadaverine/1,3-diaminopropane N-hydroxylase: alcA (AXYL_03070).
L-Glutamate + L-Cysteine => gamma-L-Glutamyl-L-cysteine. ATP + L-Glutamate + L-Cysteine <=> ADP + Orthophosphate + gamma-L-Glutamyl-L-cysteine (R00894, EC 6.3.2.2). Catalysed by glutamate---cysteine ligase: gshA (AXYL_00465).
L-Histidine => Hercynine. L-Histidine + 3 S-Adenosyl-L-methionine + H+ <=> Hercynine + 3 S-Adenosyl-L-homocysteine (R01169, EC 2.1.1.44). Catalysed by L-histidine Nalpha-methyltransferase: AXYL_01943.
trans,trans-Farnesyl diphosphate <=> di-trans,poly-cis-Undecaprenyl diphosphate. trans,trans-Farnesyl diphosphate + 8 Isopentenyl diphosphate <=> di-trans,poly-cis-Undecaprenyl diphosphate + 8 Diphosphate (R06447, EC 2.5.1.31). Catalysed by undecaprenyl diphosphate synthase: uppS (AXYL_02805).
trans,trans-Farnesyl diphosphate <=> all-trans-Octaprenyl diphosphate. trans,trans-Farnesyl diphosphate + 5 Isopentenyl diphosphate <=> all-trans-Octaprenyl diphosphate + 5 Diphosphate (R09248, EC 2.5.1.90). Catalysed by octaprenyl-diphosphate synthase: AXYL_06049.
S-Farnesyl protein <=> Protein C-terminal S-farnesyl-L-cysteine. S-Farnesyl protein + H2O <=> Protein C-terminal S-farnesyl-L-cysteine + Peptide (R09845, EC 3.4.24.84). Catalysed by STE24 endopeptidase: AXYL_01754.
Acyl-carrier protein + Malonyl-CoA <=> Malonyl-[acyl-carrier protein]. Malonyl-CoA + Acyl-carrier protein <=> CoA + Malonyl-[acyl-carrier protein] (R01626, EC 2.3.1.39). Catalysed by [acyl-carrier-protein] S-malonyltransferase: fabD (AXYL_01546).
Acetyl-CoA <=> Malonyl-CoA. ATP + Acetyl-CoA + HCO3- <=> ADP + Orthophosphate + Malonyl-CoA (R00742, EC 6.4.1.2). Catalysed by acetyl-CoA carboxylase, biotin carboxylase subunit: accC1 (AXYL_00625), accC2 (AXYL_02197), accC3 (AXYL_04916); acetyl-CoA carboxylase carboxyl transferase subunit alpha: accA (AXYL_04538); acetyl-CoA carboxylase carboxyl transferase subunit beta: accD (AXYL_01528); acetyl-CoA carboxylase biotin carboxyl carrier protein: accB (AXYL_00624), AXYL_04915.
Acetaldehyde <=> Acetate. Acetaldehyde + NAD+ + H2O <=> Acetate + NADH + H+ (R00710, EC 1.2.1.3). Catalysed by aldehyde dehydrogenase (NAD+): AXYL_02611, AXYL_06097; alcohol / (R,R)-butanediol / aldehyde dehydrogenase: adh1 (AXYL_03801).
Acetate <=> Acetyl-CoA. ATP + Acetate + CoA <=> AMP + Diphosphate + Acetyl-CoA (R00235, EC 6.2.1.1). Catalysed by acetyl-CoA synthetase: acsA (AXYL_01580), AXYL_01616, AXYL_02409.
Propanoyl-CoA + Acetyl-CoA <=> 2-Methylacetoacetyl-CoA. Propanoyl-CoA + Acetyl-CoA <=> CoA + 2-Methylacetoacetyl-CoA (R00927, EC 2.3.1.16). Catalysed by acetyl-CoA acyltransferase: AXYL_03651, atoB1, AXYL_03944, AXYL_04501.
Acetaldehyde <=> Acetate. Acetaldehyde + NADP+ + H2O <=> Acetate + NADPH + H+ (R00711, EC 1.2.1.-). Catalysed by aldehyde dehydrogenase: aldB (AXYL_00335).
Malonyl-CoA <=> Dodecanoyl-[acyl-carrier protein]. Malonyl-CoA + Acetyl-CoA <=> Dodecanoyl-[acyl-carrier protein] (R11671). Catalysed by 3-oxoacyl-[acyl-carrier protein] reductase: fabG1 (AXYL_00259), AXYL_00522, phbB1 (AXYL_00540), AXYL_00804, AXYL_00847, fabG2 (AXYL_01547), fabG3 (AXYL_01697), fabG5 (AXYL_02346), AXYL_02490, AXYL_02609, AXYL_02888, fabG6 (AXYL_03000), fabG7 (AXYL_03433), AXYL_03788, AXYL_03872, AXYL_04183, AXYL_04787, AXYL_04869, fabG8 (AXYL_04943), fabG9 (AXYL_05472), AXYL_05809, AXYL_05924, AXYL_05949, AXYL_06098; enoyl-[acyl-carrier protein] reductase I: AXYL_00692, AXYL_05113; [acyl-carrier-protein] S-malonyltransferase: fabD.
4-Hydroxybenzoyl-CoA <=> 4-Hydroxybenzoate. 4-Hydroxybenzoyl-CoA + H2O <=> 4-Hydroxybenzoate + CoA (R01301, EC 3.1.2.23). Catalysed by 4-hydroxybenzoyl-CoA thioesterase: AXYL_00589, AXYL_02928.
L-Aspartate <=> Oxaloacetate. L-Aspartate + 2-Oxoglutarate <=> Oxaloacetate + L-Glutamate (R00355, EC 2.6.1.1). Catalysed by aspartate aminotransferase: aspC, aatB.
Pyruvate <=> Phosphoenolpyruvate. ATP + Pyruvate + H2O <=> AMP + Phosphoenolpyruvate + Orthophosphate (R00199, EC 2.7.9.2). Catalysed by pyruvate, water dikinase: ppsA (AXYL_02820).
Pyruvate <=> Phosphoenolpyruvate. ATP + Pyruvate <=> ADP + Phosphoenolpyruvate (R00200, EC 2.7.1.40). Catalysed by pyruvate kinase: pyk (AXYL_00872).
Pyruvate <=> Acetyl-CoA. Pyruvate + CoA + NAD+ <=> Acetyl-CoA + CO2 + NADH + H+ (R00209, EC 1.2.1.104). Catalysed by pyruvate dehydrogenase E1 component: aceE1 (AXYL_01638), aceE2 (AXYL_02392), aceE3 (AXYL_02721); dihydrolipoyl dehydrogenase: lpdA1, lpdA2, lpdA3, AXYL_03404, lpdA4, lpdA5; pyruvate dehydrogenase E2 component (dihydrolipoyllysine-residue acetyltransferase): aceF (AXYL_02722), pdhC (AXYL_04898), AXYL_05934.
Oxaloacetate <=> Phosphoenolpyruvate. GTP + Oxaloacetate <=> GDP + Phosphoenolpyruvate + CO2 (R00431, EC 4.1.1.32). Catalysed by phosphoenolpyruvate carboxykinase (GTP): pckG (AXYL_02410).
Oxaloacetate <=> Phosphoenolpyruvate. ITP + Oxaloacetate <=> IDP + Phosphoenolpyruvate + CO2 (R00726, EC 4.1.1.32). Catalysed by phosphoenolpyruvate carboxykinase (GTP): pckG.
4-Coumarate <=> 4-Hydroxystyrene. 4-Coumarate <=> 4-Hydroxystyrene + CO2 (R02952, EC 4.1.1.102). Catalysed by flavin prenyltransferase: ubiD2.
L-Tyrosine <=> 3-(4-Hydroxyphenyl)pyruvate. L-Tyrosine + 2-Oxoglutarate <=> 3-(4-Hydroxyphenyl)pyruvate + L-Glutamate (R00734, EC 2.6.1.1, 2.6.1.57, 2.6.1.9). Catalysed by aspartate aminotransferase: aspC, aatB; histidinol-phosphate aminotransferase: hisC1, hisC2, hisC3; aromatic-amino-acid transaminase: tyrB1, tyrB2.
Dimethylallyl diphosphate <=> tRNA containing 6-isopentenyladenosine. Dimethylallyl diphosphate + tRNA adenine <=> Diphosphate + tRNA containing 6-isopentenyladenosine (R01122, EC 2.5.1.75). Catalysed by tRNA dimethylallyltransferase: miaA (AXYL_00908).
Dimethylallyl diphosphate <=> 1-Hydroxy-2-methyl-2-butenyl 4-diphosphate. Dimethylallyl diphosphate + 2 Oxidized ferredoxin + H2O <=> 1-Hydroxy-2-methyl-2-butenyl 4-diphosphate + 2 Reduced ferredoxin + 2 H+ (R08210, EC 1.17.7.4). Catalysed by 4-hydroxy-3-methylbut-2-en-1-yl diphosphate reductase: ispH.
Menaquinone <=> Menaquinol. Menaquinone + H+ + NADH <=> Menaquinol + NAD+ (R02964, EC 1.6.5.2). Catalysed by NAD(P)H dehydrogenase (quinone): AXYL_05483, AXYL_05750.
Isochorismate <=> Salicylate. Isochorismate <=> Salicylate + Pyruvate (R06602, EC 4.2.99.21). Catalysed by isochorismate pyruvate lyase: AXYL_05894.
Phylloquinol <=> Phylloquinone. Phylloquinone + NADH + H+ <=> Phylloquinol + NAD+ (R03816, EC 1.6.5.2). Catalysed by NAD(P)H dehydrogenase (quinone): AXYL_05483, AXYL_05750.
2-Oxoglutarate <=> Succinyl-CoA. 2-Oxoglutarate + CoA + NAD+ <=> Succinyl-CoA + CO2 + NADH + H+ (R08549, EC 1.2.1.105). Catalysed by 2-oxoglutarate dehydrogenase E1 component: sucA (AXYL_01645); dihydrolipoyl dehydrogenase: lpdA1, lpdA2, lpdA3, AXYL_03404, lpdA4, lpdA5; 2-oxoglutarate dehydrogenase E2 component (dihydrolipoamide succinyltransferase): sucB (AXYL_01646).
L-Glutamate <=> 2-Oxoglutarate. 2 L-Glutamate + NADP+ <=> L-Glutamine + 2-Oxoglutarate + NADPH + H+ (R00114, EC 1.4.1.13). Catalysed by glutamate synthase (NADPH) large chain: AXYL_00207; glutamate synthase (NADPH) small chain: gltD (AXYL_00206).
L-Glutamate <=> L-Glutamyl 5-phosphate. ATP + L-Glutamate <=> ADP + L-Glutamyl 5-phosphate (R00239, EC 2.7.2.11). Catalysed by glutamate 5-kinase: proB (AXYL_06055).
L-Glutamate <=> N-Acetyl-L-glutamate. Acetyl-CoA + L-Glutamate <=> CoA + N-Acetyl-L-glutamate (R00259, EC 2.3.1.1). Catalysed by glutamate N-acetyltransferase / amino-acid N-acetyltransferase: argJ (AXYL_00571); amino-acid N-acetyltransferase: argA (AXYL_02005).
N-Acetyl-L-glutamate <=> N-Acetyl-L-glutamate 5-phosphate. ATP + N-Acetyl-L-glutamate <=> ADP + N-Acetyl-L-glutamate 5-phosphate (R02649, EC 2.7.2.8). Catalysed by acetylglutamate kinase: argB (AXYL_06157).
L-Glutamate + L-Aspartate 4-semialdehyde <=> 2-Oxoglutarate + L-2,4-Diaminobutanoate (R06977, EC 2.6.1.76). Catalysed by diaminobutyrate-2-oxoglutarate transaminase: ectB (AXYL_02145).
Uroporphyrinogen I <=> Coproporphyrinogen I. Uroporphyrinogen I <=> Coproporphyrinogen I + 4 CO2 (R04972, EC 4.1.1.37). Catalysed by uroporphyrinogen decarboxylase: hemE.
Heme <=> Heme O. Heme + H2O + trans,trans-Farnesyl diphosphate <=> Heme O + Diphosphate (R07411, EC 2.5.1.141). Catalysed by heme o synthase: cyoE (AXYL_00224).
Heme O <=> Heme A. Heme O + H2O + 2 Acceptor <=> Heme A + 2 Reduced acceptor (R07412, EC 1.17.99.9). Catalysed by heme a synthase: AXYL_00223.
Heme <=> Biliverdin-IX-delta. Heme + 3 Reduced acceptor + 3 Oxygen <=> Biliverdin-IX-delta + CO + Fe2+ + 3 Acceptor + 3 H2O (R11816, EC 1.14.99.58). Catalysed by heme oxygenase (biliverdin-IX-beta and delta-forming): AXYL_01362.
3-Phospho-D-glycerate <=> 3-Phospho-D-glyceroyl phosphate. ATP + 3-Phospho-D-glycerate <=> ADP + 3-Phospho-D-glyceroyl phosphate (R01512, EC 2.7.2.3). Catalysed by phosphoglycerate kinase: pgk (AXYL_05115).
3-Phospho-D-glycerate <=> 3-Phosphonooxypyruvate. 3-Phospho-D-glycerate + NAD+ <=> 3-Phosphonooxypyruvate + NADH + H+ (R01513, EC 1.1.1.95). Catalysed by D-3-phosphoglycerate dehydrogenase / 2-oxoglutarate reductase: serA2 (AXYL_00491), AXYL_04203.
L-Serine <=> Pyruvate. L-Serine <=> Pyruvate + Ammonia (R00220, EC 4.3.1.17, 4.3.1.19). Catalysed by L-serine dehydratase: sdaA (AXYL_01809); threonine dehydratase: AXYL_00010, tdcB (AXYL_01246), ilvA1 (AXYL_03080), ilvA2 (AXYL_06123); L-serine/L-threonine ammonia-lyase: AXYL_00695.
L-Serine <=> O-Phospho-L-serine. O-Phospho-L-serine + H2O <=> L-Serine + Orthophosphate (R00582, EC 3.1.3.3). Catalysed by phosphoserine phosphatase: serB1 (AXYL_01474), serB2 (AXYL_03393).
O-Phospho-L-serine <=> 3-Phosphonooxypyruvate. O-Phospho-L-serine + 2-Oxoglutarate <=> 3-Phosphonooxypyruvate + L-Glutamate (R04173, EC 2.6.1.52). Catalysed by phosphoserine aminotransferase: serC1 (AXYL_01711), serC2 (AXYL_05762).
L-Cystathionine <=> L-Homocysteine. L-Cystathionine + H2O <=> L-Homocysteine + Ammonia + Pyruvate (R01286, EC 4.4.1.13). Catalysed by cysteine-S-conjugate beta-lyase: metC1 (AXYL_00123), metC2 (AXYL_03026), metC3 (AXYL_05811).
L-Homocysteine <=> L-Methionine. 5-Methyltetrahydrofolate + L-Homocysteine <=> Tetrahydrofolate + L-Methionine (R00946, EC 2.1.1.13). Catalysed by 5-methyltetrahydrofolate--homocysteine methyltransferase: metH (AXYL_00509).
2-(2'-Methylthio)ethylmalic acid <=> 3-(2'-Methylthio)ethylmalic acid (R08620, EC 4.2.1.170). Catalysed by 3-isopropylmalate/(R)-2-methylmalate dehydratase large subunit: leuC1, leuC2, leuC3.
2-Oxo-5-methylthiopentanoic acid <=> Homomethionine. 2-Oxo-5-methylthiopentanoic acid + L-Amino acid <=> Homomethionine + 2-Oxo acid (R08622, EC 2.6.1.-). Catalysed by branched-chain amino acid aminotransferase: ilvE, AXYL_01507.
L-Homocysteine <=> L-Methionine. 5-Methyltetrahydropteroyltri-L-glutamate + L-Homocysteine <=> Tetrahydropteroyltri-L-glutamate + L-Methionine (R04405, EC 2.1.1.14). Catalysed by 5-methyltetrahydropteroyltriglutamate--homocysteine methyltransferase: metE1 (AXYL_01872), metE2 (AXYL_02546).
D-Glycerate <=> 2-Phospho-D-glycerate. D-Glycerate + ATP <=> 2-Phospho-D-glycerate + ADP (R08572, EC 2.7.1.165). Catalysed by glycerate 2-kinase: AXYL_00871, AXYL_06630.
2-Phospho-D-glycerate <=> Phosphoenolpyruvate. 2-Phospho-D-glycerate <=> Phosphoenolpyruvate + H2O (R00658, EC 4.2.1.11). Catalysed by enolase 1/2/3: eno (AXYL_01611).
2-Phospho-D-glycerate <=> 3-Phospho-D-glycerate (R01518, EC 5.4.2.11). Catalysed by 2,3-bisphosphoglycerate-dependent phosphoglycerate mutase: gpmA (AXYL_06070); 2,3-bisphosphoglycerate-dependent phosphoglycerate mutase: AXYL_04990.
Ammonia <=> L-Glutamine. L-Glutamine + H2O <=> L-Glutamate + Ammonia (R00256, EC 6.3.5.5). Catalysed by carbamoyl-phosphate synthase large subunit: carB; carbamoyl-phosphate synthase small subunit: carA.
L-Proline <=> (S)-1-Pyrroline-5-carboxylate. L-Proline + NAD+ <=> (S)-1-Pyrroline-5-carboxylate + NADH + H+ (R01248, EC 1.5.1.2). Catalysed by pyrroline-5-carboxylate reductase: proC (AXYL_03316).
L-Proline <=> (S)-1-Pyrroline-5-carboxylate. L-Proline + NADP+ <=> (S)-1-Pyrroline-5-carboxylate + NADPH + H+ (R01251, EC 1.5.1.2). Catalysed by pyrroline-5-carboxylate reductase: proC.
L-Proline <=> (S)-1-Pyrroline-5-carboxylate. L-Proline + Quinone <=> (S)-1-Pyrroline-5-carboxylate + Hydroquinone (R01253, EC 1.5.5.2). Catalysed by proline dehydrogenase: AXYL_02367; RHH-type transcriptional regulator, proline utilization regulon repressor / proline dehydrogenase / delta 1-pyrroline-5-carboxylate dehydrogenase: putA (AXYL_04126).
ATP + Glycerol <=> ADP + sn-Glycerol 3-phosphate (R00847, EC 2.7.1.30). Catalysed by glycerol kinase: glpK (AXYL_00544).
Links Glycerol and Glycerone. Glycerol + NAD+ <=> Glycerone + NADH + H+ (R01034, EC 1.1.1.6). Catalysed by glycerol dehydrogenase: gldA (AXYL_04860).
Links D-Glyceraldehyde and D-Glycerate. D-Glyceraldehyde + NAD+ + H2O <=> D-Glycerate + NADH + H+ (R01752, EC 1.2.1.3). Catalysed by aldehyde dehydrogenase (NAD+): AXYL_02611, AXYL_06097.
CDP-diacylglycerol <=> Phosphatidylserine. CDP-diacylglycerol + L-Serine <=> CMP + Phosphatidylserine (R01800, EC 2.7.8.8). Catalysed by CDP-diacylglycerol---serine O-phosphatidyltransferase: pssA (AXYL_01241).
Phosphatidylserine <=> Phosphatidylethanolamine. Phosphatidylserine <=> Phosphatidylethanolamine + CO2 (R02055, EC 4.1.1.65). Catalysed by phosphatidylserine decarboxylase: psd1 (AXYL_03287), psd2 (AXYL_05775).
